One subsystem of Path2Models BMID000000140549, a genome-scale metabolic model of Shewanella frigidimarina (strain NCIMB 400): 4 reactions and 12 genes.
The model assigns no subsystems; reactions are grouped by the KEGG pathway of their KEGG reaction, so a group may be only a fragment of its pathway. Arrows are two-way because the pipeline did not curate directions.

1. dTDP-6-deoxy-L-talose:NADP+ 4-oxidoreductase, EC 1.1.1.133, 1.1.1.134
   H(+) + dTDP-4-dehydro-6-deoxy-L-mannose(2-) + NADPH <=> NADP(+) + dTDP-6-deoxy-beta-L-mannose  (intracellular)
   Genes: rfbD or rfbD or MetaCyc_GIXS_2872_MONOMER or MetaCyc_GIXS_2939_MONOMER

2. dTDP-4-dehydro-6-deoxy-D-glucose 3,5-epimerase, EC 5.1.3.13
   dTDP-4-dehydro-6-deoxy-L-mannose(2-) <=> dTDP-4-dehydro-6-deoxy-alpha-D-glucose  (intracellular)
   Genes: rfbC or rfbC or MetaCyc_GIXS_2870_MONOMER or MetaCyc_GIXS_2938_MONOMER

3. dTDPglucose 4,6-hydro-lyase, EC 4.2.1.46
   H2O + dTDP-4-dehydro-6-deoxy-alpha-D-glucose <=> dTDP-alpha-D-glucose  (intracellular)
   Genes: rfbB or rfbB or MetaCyc_GIXS_2871_MONOMER or MetaCyc_GIXS_2941_MONOMER

4. dTTP:alpha-D-glucose-1-phosphate thymidylyltransferase, EC 2.7.7.24, 2.7.7.33
   H(+) + diphosphate(3-) + dTDP-alpha-D-glucose <=> H(+) + dTTP(3-) + alpha-D-glucose 1-phosphate(2-)  (intracellular)
   Genes: rfbA or rfbA or MetaCyc_GIXS_2869_MONOMER or MetaCyc_GIXS_2940_MONOMER

Genes: rfbD, MetaCyc_GIXS_2872_MONOMER, MetaCyc_GIXS_2939_MONOMER, rfbC, MetaCyc_GIXS_2870_MONOMER, MetaCyc_GIXS_2938_MONOMER, rfbB, MetaCyc_GIXS_2871_MONOMER, MetaCyc_GIXS_2941_MONOMER, rfbA, MetaCyc_GIXS_2869_MONOMER, MetaCyc_GIXS_2940_MONOMER

Subsystem: Polyketide sugar unit biosynthesis